Glycine, serine and threonine metabolism - Escherichia coli K-12 DH10B
KEGG pathway ecd00260
Organism: Escherichia coli K-12 DH10B (Prokaryotes > Bacteria > Enterobacteria > Escherichia)
Genes are placed on KEGG's reference pathway by orthology. The organism may not use every step.
Class: Metabolism > Amino acid metabolism

Serine is derived from 3-phospho-D-glycerate, an intermediate of glycolysis, and glycine is derived from serine. Threonine is an essential amino acid, which animals cannot synthesize. In bacteria and plants, threonine is derived from aspartate.

Threonine biosynthesis, aspartate => homoserine => threonine (module M00018, complete in this genome):
Step 1: L-Aspartate => 4-Phospho-L-aspartate. ATP + L-Aspartate <=> ADP + 4-Phospho-L-aspartate (R00480, EC 2.7.2.4). Catalysed by aspartate kinase: lysC (ECDH10B_4213); bifunctional aspartokinase / homoserine dehydrogenase 1: thrA (ECDH10B_0002); bifunctional aspartokinase / homoserine dehydrogenase 2: metL (ECDH10B_4129).
Step 2: 4-Phospho-L-aspartate => L-Aspartate 4-semialdehyde. L-Aspartate 4-semialdehyde + Orthophosphate + NADP+ <=> 4-Phospho-L-aspartate + NADPH + H+ (R02291, EC 1.2.1.11). Catalysed by aspartate-semialdehyde dehydrogenase: asd (ECDH10B_3607).
Step 3: L-Aspartate 4-semialdehyde <=> L-Homoserine. L-Homoserine + NAD+ <=> L-Aspartate 4-semialdehyde + NADH + H+ (R01773, EC 1.1.1.3). Catalysed by bifunctional aspartokinase / homoserine dehydrogenase 1: thrA; bifunctional aspartokinase / homoserine dehydrogenase 2: metL. Alternatively: L-Homoserine + NADP+ <=> L-Aspartate 4-semialdehyde + NADPH + H+ (R01775, EC 1.1.1.3). Catalysed by bifunctional aspartokinase / homoserine dehydrogenase 1: thrA; bifunctional aspartokinase / homoserine dehydrogenase 2: metL.
Step 4: L-Homoserine => O-Phospho-L-homoserine. ATP + L-Homoserine <=> ADP + O-Phospho-L-homoserine (R01771, EC 2.7.1.39). Catalysed by homoserine kinase: thrB (ECDH10B_0003).
Step 5: O-Phospho-L-homoserine => L-Threonine. O-Phospho-L-homoserine + H2O <=> L-Threonine + Orthophosphate (R01466, EC 4.2.3.1). Catalysed by threonine synthase: thrC (ECDH10B_0004).

Serine biosynthesis, glycerate-3P => serine (module M00020, complete in this genome):
Step 1: 3-Phospho-D-glycerate <=> 3-Phosphonooxypyruvate. 3-Phospho-D-glycerate + NAD+ <=> 3-Phosphonooxypyruvate + NADH + H+ (R01513, EC 1.1.1.95). Catalysed by D-3-phosphoglycerate dehydrogenase / 2-oxoglutarate reductase: serA (ECDH10B_3088).
Step 2: 3-Phosphonooxypyruvate <=> O-Phospho-L-serine. O-Phospho-L-serine + 2-Oxoglutarate <=> 3-Phosphonooxypyruvate + L-Glutamate (R04173, EC 2.6.1.52). Catalysed by phosphoserine aminotransferase: serC (ECDH10B_0977).
Step 3: O-Phospho-L-serine => L-Serine. O-Phospho-L-serine + H2O <=> L-Serine + Orthophosphate (R00582, EC 3.1.3.3). Catalysed by phosphoserine phosphatase: serB (ECDH10B_4546).

Betaine biosynthesis, choline => betaine (module M00555, complete in this genome):
Step 1: Choline => Betaine aldehyde. Choline + Acceptor <=> Betaine aldehyde + Reduced acceptor (R01025, EC 1.1.99.1). Catalysed by choline dehydrogenase: betA (ECDH10B_0298).
Step 2: Betaine aldehyde => Betaine. Betaine aldehyde + NAD+ + H2O <=> Betaine + NADH + 2 H+ (R02565, EC 1.2.1.8). Catalysed by betaine-aldehyde dehydrogenase: betB (ECDH10B_0299). Alternatively: Betaine aldehyde + NADP+ + H2O <=> Betaine + NADPH + 2 H+ (R02566, EC 1.2.1.8). Catalysed by betaine-aldehyde dehydrogenase: betB.

Glycine cleavage system (module M00621, partly present):
Step 1: Glycine + Lipoylprotein <=> [Protein]-S8-aminomethyldihydrolipoyllysine + CO2 (R03425, EC 1.4.4.2). Catalysed by glycine cleavage system P protein (glycine dehydrogenase): gcvP (ECDH10B_3077).
Step 2: [Protein]-S8-aminomethyldihydrolipoyllysine + Tetrahydrofolate => Dihydrolipoylprotein + 5,10-Methylenetetrahydrofolate + Ammonia. Reaction R04125. No gene is listed for this step.
Step 3: Dihydrolipoylprotein => Lipoylprotein. Dihydrolipoylprotein + NAD+ <=> Lipoylprotein + NADH + H+ (R03815, EC 1.8.1.4). Catalysed by dihydrolipoyl dehydrogenase: lpd (ECDH10B_0096).
Step 4: From the substrate of step 2: Glycine + Tetrahydrofolate => Ammonia + 5,10-Methylenetetrahydrofolate. Glycine + Tetrahydrofolate + NAD+ <=> 5,10-Methylenetetrahydrofolate + Ammonia + CO2 + NADH + H+ (R01221, EC 1.4.1.27). Catalysed by glycine cleavage system P protein (glycine dehydrogenase): gcvP; dihydrolipoyl dehydrogenase: lpd; glycine cleavage system H protein: gcvH (ECDH10B_3078).

Further reactions:
Glycine <=> L-Serine. 5,10-Methylenetetrahydrofolate + Glycine + H2O <=> Tetrahydrofolate + L-Serine (R00945, EC 2.1.2.1). Catalysed by glycine hydroxymethyltransferase: glyA (ECDH10B_2718).
L-Serine => Pyruvate. L-Serine <=> Pyruvate + Ammonia (R00220, EC 4.3.1.17, 4.3.1.19). Catalysed by L-serine dehydratase: sdaA (ECDH10B_1952), sdaB (ECDH10B_2966), tdcG (ECDH10B_3286); threonine dehydratase: tdcB (ECDH10B_3291), ilvA (ECDH10B_3961).
L-Threonine <=> Glycine. L-Threonine <=> Glycine + Acetaldehyde (R00751, EC 4.1.2.48). Catalysed by threonine aldolase: ltaE (ECDH10B_0940).
Glycine <=> L-2-Amino-3-oxobutanoic acid. Acetyl-CoA + Glycine <=> CoA + L-2-Amino-3-oxobutanoic acid (R00371, EC 2.3.1.29). Catalysed by glycine C-acetyltransferase: kbl (ECDH10B_3799).
Aminoacetone => Methylglyoxal. Aminoacetone + H2O + Oxygen <=> Methylglyoxal + Ammonia + Hydrogen peroxide (R02529, EC 1.4.3.21). Catalysed by primary-amine oxidase: tynA (ECDH10B_1511).
Glycine <=> L-Allothreonine. L-Allothreonine <=> Glycine + Acetaldehyde (R06171, EC 4.1.2.48). Catalysed by threonine aldolase: ltaE.
L-Allothreonine => L-2-Amino-3-oxobutanoic acid. L-Allothreonine + NADP+ <=> L-2-Amino-3-oxobutanoic acid + NADPH + H+ (R10851, EC 1.1.1.381). Catalysed by 3-hydroxy acid dehydrogenase / malonic semialdehyde reductase: ydfG (ECDH10B_1670).
L-Threonine => 2-Oxobutanoate. L-Threonine <=> 2-Oxobutanoate + Ammonia (R00996, EC 4.3.1.19). Catalysed by threonine dehydratase: tdcB, ilvA.
L-Threonine => L-2-Amino-3-oxobutanoic acid. L-Threonine + NAD+ <=> L-2-Amino-3-oxobutanoic acid + NADH + H+ (R01465, EC 1.1.1.103). Catalysed by threonine 3-dehydrogenase: tdh (ECDH10B_3798).
L-Serine <=> D-Serine (R00589, EC 5.1.1.10). Catalysed by amino-acid racemase: ygeA (ECDH10B_3012).
D-Serine <=> Pyruvate. D-Serine <=> Pyruvate + Ammonia (R00221, EC 4.3.1.18). Catalysed by D-serine dehydratase: dsdA (ECDH10B_2531).
L-Serine => Phosphatidylserine. CDP-diacylglycerol + L-Serine <=> CMP + Phosphatidylserine (R01800, EC 2.7.8.8). Catalysed by CDP-diacylglycerol---serine O-phosphatidyltransferase: pssA (ECDH10B_2753).
L-Serine => L-Tryptophan. L-Serine + Indoleglycerol phosphate <=> L-Tryptophan + D-Glyceraldehyde 3-phosphate + H2O (R02722, EC 4.2.1.20). Catalysed by tryptophan synthase alpha chain: trpA (ECDH10B_1375); tryptophan synthase beta chain: trpB (ECDH10B_1376).
D-Glycerate <=> Hydroxypyruvate. D-Glycerate + NAD+ <=> Hydroxypyruvate + NADH + H+ (R01388, EC 1.1.1.81). Catalysed by glyoxylate/hydroxypyruvate/2-ketogluconate reductase: tiaE (ECDH10B_3732); glyoxylate/hydroxypyruvate reductase: ycdW (ECDH10B_1105).
D-Glycerate <=> Hydroxypyruvate. D-Glycerate + NADP+ <=> Hydroxypyruvate + NADPH + H+ (R01392, EC 1.1.1.79, 1.1.1.81). Catalysed by glyoxylate/hydroxypyruvate/2-ketogluconate reductase: tiaE; glyoxylate/hydroxypyruvate reductase: ycdW.
D-Glycerate => 2-Phospho-D-glycerate. D-Glycerate + ATP <=> 2-Phospho-D-glycerate + ADP (R08572, EC 2.7.1.165). Catalysed by glycerate 2-kinase: glxK (ECDH10B_0470), garK (ECDH10B_3297).
2-Phospho-D-glycerate <=> 3-Phospho-D-glycerate (R01518, EC 5.4.2.11, 5.4.2.12). Catalysed by 2,3-bisphosphoglycerate-dependent phosphoglycerate mutase: gpmA (ECDH10B_0822); 2,3-bisphosphoglycerate-independent phosphoglycerate mutase: gpmI (ECDH10B_3794); 2,3-bisphosphoglycerate-dependent phosphoglycerate mutase: ytjC (ECDH10B_4553).

Modules complete in this genome:
Serine biosynthesis, glycerate-3P => serine (M00020)
Threonine biosynthesis, aspartate => homoserine => threonine (M00018)
Betaine biosynthesis, choline => betaine (M00555)
